# 2-Oxocarboxylic acid metabolism - Guillardia theta
KEGG pathway gtt01210
Organism: Guillardia theta (Eukaryotes > Protists > other Eukaryota > Cryptomonads)
Genes are placed on KEGG's reference pathway by orthology. The organism may not use every step.
Class: Pathway map

[Valine/isoleucine biosynthesis, pyruvate => valine / 2-oxobutanoate => isoleucine (module M00019, partly present)]
1. Pyruvate => (S)-2-Acetolactate. Reaction R00226. No gene is listed for this step.
2. (S)-2-Acetolactate <=> 3-Hydroxy-3-methyl-2-oxobutanoic acid (R05071, EC 1.1.1.86). Catalysed by ketol-acid reductoisomerase: GUITHDRAFT_159488.
3. 3-Hydroxy-3-methyl-2-oxobutanoic acid => (R)-2,3-Dihydroxy-3-methylbutanoate. (R)-2,3-Dihydroxy-3-methylbutanoate + NADP+ <=> 3-Hydroxy-3-methyl-2-oxobutanoic acid + NADPH + H+ (R04440, EC 1.1.1.86). Catalysed by ketol-acid reductoisomerase: GUITHDRAFT_159488.
Alternative to steps 2-3: (S)-2-Acetolactate => (R)-2,3-Dihydroxy-3-methylbutanoate. (R)-2,3-Dihydroxy-3-methylbutanoate + NADP+ <=> (S)-2-Acetolactate + NADPH + H+ (R04439, EC 1.1.1.86). Catalysed by ketol-acid reductoisomerase: GUITHDRAFT_159488.
4. (R)-2,3-Dihydroxy-3-methylbutanoate => 3-Methyl-2-oxobutanoic acid. (R)-2,3-Dihydroxy-3-methylbutanoate <=> 3-Methyl-2-oxobutanoic acid + H2O (R04441, EC 4.2.1.9). Catalysed by dihydroxy-acid dehydratase: GUITHDRAFT_157264, GUITHDRAFT_191975.
5. 3-Methyl-2-oxobutanoic acid <=> L-Valine. L-Valine + 2-Oxoglutarate <=> 3-Methyl-2-oxobutanoic acid + L-Glutamate (R01214, EC 2.6.1.42). Catalysed by branched-chain amino acid aminotransferase: GUITHDRAFT_159741, GUITHDRAFT_86282.
6. New starting compound: 2-Oxobutanoate => (S)-2-Aceto-2-hydroxybutanoate. Reaction R08648. No gene is listed for this step.
7. (S)-2-Aceto-2-hydroxybutanoate <=> (R)-3-Hydroxy-3-methyl-2-oxopentanoate (R05069, EC 1.1.1.86). Catalysed by ketol-acid reductoisomerase: GUITHDRAFT_159488.
8. (R)-3-Hydroxy-3-methyl-2-oxopentanoate => (R)-2,3-Dihydroxy-3-methylpentanoate. (R)-2,3-Dihydroxy-3-methylpentanoate + NADP+ <=> (R)-3-Hydroxy-3-methyl-2-oxopentanoate + NADPH + H+ (R05068, EC 1.1.1.86). Catalysed by ketol-acid reductoisomerase: GUITHDRAFT_159488.
9. (R)-2,3-Dihydroxy-3-methylpentanoate => (S)-3-Methyl-2-oxopentanoic acid. (R)-2,3-Dihydroxy-3-methylpentanoate <=> (S)-3-Methyl-2-oxopentanoic acid + H2O (R05070, EC 4.2.1.9). Catalysed by dihydroxy-acid dehydratase: GUITHDRAFT_157264, GUITHDRAFT_191975.
10. (S)-3-Methyl-2-oxopentanoic acid <=> L-Isoleucine. L-Isoleucine + 2-Oxoglutarate <=> (S)-3-Methyl-2-oxopentanoic acid + L-Glutamate (R02199, EC 2.6.1.42). Catalysed by branched-chain amino acid aminotransferase: GUITHDRAFT_159741, GUITHDRAFT_86282.

[Leucine biosynthesis, 2-oxoisovalerate => 2-oxoisocaproate (module M00432, partly present)]
1. 3-Methyl-2-oxobutanoic acid + Acetyl-CoA => alpha-Isopropylmalate. alpha-Isopropylmalate + CoA <=> Acetyl-CoA + 3-Methyl-2-oxobutanoic acid + H2O (R01213, EC 2.3.3.13). Catalysed by 2-isopropylmalate synthase: LeuA (GUITHDRAFT_192467), GUITHDRAFT_64472, GUITHDRAFT_72331.
2. alpha-Isopropylmalate => (2R,3S)-3-Isopropylmalate. alpha-Isopropylmalate <=> 2-Isopropylmaleate + H2O (R03968, EC 4.2.1.33). Catalysed by 3-isopropylmalate dehydratase: GUITHDRAFT_92507. Then: (2R,3S)-3-Isopropylmalate <=> 2-Isopropylmaleate + H2O (R04001, EC 4.2.1.33). Catalysed by 3-isopropylmalate dehydratase: GUITHDRAFT_92507.
3. (2R,3S)-3-Isopropylmalate => 4-Methyl-2-oxopentanoate. Reaction R04426 then R01652. No gene is listed for this step.

[Further reactions]
N-Acetylornithine => L-Ornithine. N-Acetylornithine + H2O <=> Acetate + L-Ornithine (R00669, EC 3.5.1.16). Catalysed by acetylornithine deacetylase: GUITHDRAFT_92346.
Oxaloacetate + Acetyl-CoA => Citrate. Citrate + CoA <=> Acetyl-CoA + H2O + Oxaloacetate (R00351, EC 2.3.3.1). Catalysed by citrate synthase: GUITHDRAFT_87417.
2-Oxoglutarate <=> L-Glutamate. L-Alanine + 2-Oxoglutarate <=> Pyruvate + L-Glutamate (R00258, EC 2.6.1.2). Catalysed by alanine transaminase: GUITHDRAFT_103164, GUITHDRAFT_157749, GUITHDRAFT_159157, GUITHDRAFT_77426.
Links 2-Oxoglutarate + L-Phenylalanine and L-Glutamate + Phenylpyruvate. L-Phenylalanine + 2-Oxoglutarate <=> Phenylpyruvate + L-Glutamate (R00694, EC 2.6.1.1). Catalysed by aspartate aminotransferase, chloroplastic: GUITHDRAFT_83779; aspartate aminotransferase, cytoplasmic: GUITHDRAFT_158574, GUITHDRAFT_64004; aspartate aminotransferase, mitochondrial: GUITHDRAFT_97799.
Links 2-Oxoglutarate + L-Tyrosine and L-Glutamate + 3-(4-Hydroxyphenyl)pyruvate. L-Tyrosine + 2-Oxoglutarate <=> 3-(4-Hydroxyphenyl)pyruvate + L-Glutamate (R00734, EC 2.6.1.1). Catalysed by aspartate aminotransferase, chloroplastic: GUITHDRAFT_83779; aspartate aminotransferase, cytoplasmic: GUITHDRAFT_158574, GUITHDRAFT_64004; aspartate aminotransferase, mitochondrial: GUITHDRAFT_97799.
2-Oxoglutarate => Succinyl-CoA. 2-Oxoglutarate + CoA + NAD+ <=> Succinyl-CoA + CO2 + NADH + H+ (R08549, EC 1.2.1.105). Catalysed by 2-oxoglutarate dehydrogenase E1 component: GUITHDRAFT_141727, GUITHDRAFT_165205, GUITHDRAFT_68732; dihydrolipoyl dehydrogenase: GUITHDRAFT_114865, GUITHDRAFT_153631, GUITHDRAFT_158568; 2-oxoglutarate dehydrogenase E2 component (dihydrolipoamide succinyltransferase): GUITHDRAFT_159223.
2-Oxoadipate => Glutaryl-CoA. 2-Oxoadipate + CoA + NAD+ <=> Glutaryl-CoA + CO2 + NADH + H+ (R01933, EC 1.2.1.-). Catalysed by dihydrolipoyl dehydrogenase: GUITHDRAFT_114865, GUITHDRAFT_153631, GUITHDRAFT_158568; 2-oxoglutarate dehydrogenase E2 component (dihydrolipoamide succinyltransferase): GUITHDRAFT_159223.
Pyruvate => Acetyl-CoA. Pyruvate + CoA + NAD+ <=> Acetyl-CoA + CO2 + NADH + H+ (R00209, EC 1.2.1.104). Catalysed by pyruvate dehydrogenase E1 component subunit alpha: GUITHDRAFT_95428; pyruvate dehydrogenase E1 component subunit beta: GUITHDRAFT_150650; dihydrolipoyl dehydrogenase: GUITHDRAFT_114865, GUITHDRAFT_153631, GUITHDRAFT_158568; pyruvate dehydrogenase E2 component (dihydrolipoyllysine-residue acetyltransferase): GUITHDRAFT_159139, GUITHDRAFT_93507.
3-Methyl-2-oxobutanoic acid => 2-Methylpropanoyl-CoA. 3-Methyl-2-oxobutanoic acid + CoA + NAD+ <=> 2-Methylpropanoyl-CoA + CO2 + NADH + H+ (R01210, EC 1.2.1.25). Catalysed by 2-oxoisovalerate dehydrogenase E1 component subunit alpha: GUITHDRAFT_156001; 2-oxoisovalerate dehydrogenase E1 component subunit beta: GUITHDRAFT_152862; dihydrolipoyl dehydrogenase: GUITHDRAFT_114865, GUITHDRAFT_153631, GUITHDRAFT_158568; 2-oxoisovalerate dehydrogenase E2 component (dihydrolipoyl transacylase): GUITHDRAFT_94276.
2-Oxobutanoate <=> (S)-2-Aminobutanoate. (S)-2-Aminobutanoate + 2-Oxoglutarate <=> 2-Oxobutanoate + L-Glutamate (R10991, EC 2.6.1.42). Catalysed by branched-chain amino acid aminotransferase: GUITHDRAFT_159741, GUITHDRAFT_86282.
(S)-3-Methyl-2-oxopentanoic acid => (S)-2-Methylbutanoyl-CoA. (S)-3-Methyl-2-oxopentanoic acid + CoA + NAD+ <=> (S)-2-Methylbutanoyl-CoA + CO2 + NADH + H+ (R03171, EC 1.2.1.25). Catalysed by 2-oxoisovalerate dehydrogenase E1 component subunit alpha: GUITHDRAFT_156001; 2-oxoisovalerate dehydrogenase E1 component subunit beta: GUITHDRAFT_152862; dihydrolipoyl dehydrogenase: GUITHDRAFT_114865, GUITHDRAFT_153631, GUITHDRAFT_158568; 2-oxoisovalerate dehydrogenase E2 component (dihydrolipoyl transacylase): GUITHDRAFT_94276.
Oxaloacetate <=> L-Aspartate. L-Aspartate + 2-Oxoglutarate <=> Oxaloacetate + L-Glutamate (R00355, EC 2.6.1.1). Catalysed by aspartate aminotransferase, chloroplastic: GUITHDRAFT_83779; aspartate aminotransferase, cytoplasmic: GUITHDRAFT_158574, GUITHDRAFT_64004; aspartate aminotransferase, mitochondrial: GUITHDRAFT_97799.
alpha-Isopropylmalate => (2R,3S)-3-Isopropylmalate. (2R,3S)-3-Isopropylmalate <=> alpha-Isopropylmalate (R10170, EC 4.2.1.33). Catalysed by 3-isopropylmalate dehydratase: GUITHDRAFT_92507.
4-Methyl-2-oxopentanoate <=> L-Leucine. L-Leucine + 2-Oxoglutarate <=> 4-Methyl-2-oxopentanoate + L-Glutamate (R01090, EC 2.6.1.42). Catalysed by branched-chain amino acid aminotransferase: GUITHDRAFT_159741, GUITHDRAFT_86282.
4-Methyl-2-oxopentanoate => 3-Methylbutanoyl-CoA. 4-Methyl-2-oxopentanoate + CoA + NAD+ <=> 3-Methylbutanoyl-CoA + CO2 + NADH + H+ (R01651, EC 1.2.1.25). Catalysed by 2-oxoisovalerate dehydrogenase E1 component subunit alpha: GUITHDRAFT_156001; 2-oxoisovalerate dehydrogenase E1 component subunit beta: GUITHDRAFT_152862; dihydrolipoyl dehydrogenase: GUITHDRAFT_114865, GUITHDRAFT_153631, GUITHDRAFT_158568; 2-oxoisovalerate dehydrogenase E2 component (dihydrolipoyl transacylase): GUITHDRAFT_94276.
L-Alanine <=> Pyruvate. L-Alanine + Glyoxylate <=> Pyruvate + Glycine (R00369, EC 2.6.1.44). Catalysed by alanine-glyoxylate transaminase / serine-glyoxylate transaminase / serine-pyruvate transaminase: GUITHDRAFT_154135.
Links 2-Oxo-5-methylthiopentanoic acid and Homomethionine. 2-Oxo-5-methylthiopentanoic acid + L-Amino acid <=> Homomethionine + 2-Oxo acid (R08622, EC 2.6.1.-). Catalysed by branched-chain amino acid aminotransferase: GUITHDRAFT_159741, GUITHDRAFT_86282.
Links 2-Oxo-6-methylthiohexanoic acid and Dihomomethionine. 2-Oxo-6-methylthiohexanoic acid + L-Amino acid <=> Dihomomethionine + 2-Oxo acid (R08626, EC 2.6.1.-). Catalysed by branched-chain amino acid aminotransferase: GUITHDRAFT_159741, GUITHDRAFT_86282.

[Other genes on the map]
GUITHDRAFT_159505: hypothetical protein [K21682; EC 1.2.1.51]

[Modules complete in this genome]
Pyruvate oxidation, pyruvate => acetyl-CoA (M00307)
